Cardiolipin Biosynthesis CL(i-13:0/a-13:0/i-13:0/i-16:0)[rac] (SMP0589579)

Organism: Rattus norvegicus
Category: Metabolite Pathway / Metabolic
Propagated by homology from SMP0357618

Summary
Cardiolipin (CL) is an important component of the inner mitochondrial membrane where it constitutes about 20% of the total lipid composition. It is essential for the optimal function of numerous enzymes that are involved in mitochondrial energy metabolism (Wikipedia). Cardiolipin biosynthesis occurs mainly in the mitochondria, but there also exists an alternative synthesis route for CDP-diacylglycerol that takes place in the endoplasmic reticulum. This second route may supplement this pathway. All membrane-localized enzymes are coloured dark green in the image. First, dihydroxyacetone phosphate (or glycerone phosphate) from glycolysis is used by the cytosolic enzyme glycerol-3-phosphate dehydrogenase [NAD(+)] to synthesize sn-glycerol 3-phosphate. Second, the mitochondrial outer membrane enzyme glycerol-3-phosphate acyltransferase esterifies an acyl-group to the sn-1 position of sn-glycerol 3-phosphate to form 1-acyl-sn-glycerol 3-phosphate (lysophosphatidic acid or LPA). Third, the enzyme 1-acyl-sn-glycerol-3-phosphate acyltransferase converts LPA into phosphatidic acid (PA or 1,2-diacyl-sn-glycerol 3-phosphate) by esterifying an acyl-group to the sn-2 position of the glycerol backbone. PA is then transferred to the inner mitochondrial membrane to continue cardiolipin synthesis. Fourth, magnesium-dependent phosphatidate cytidylyltransferase catalyzes the conversion of PA into CDP-diacylglycerol. Fifth, CDP-diacylglycerol--glycerol-3-phosphate 3-phosphatidyltransferase synthesizes phosphatidylglycerophosphate (PGP). Sixth, phosphatidylglycerophosphatase and protein-tyrosine phosphatase dephosphorylates PGP to form phosphatidylglycerol (PG). Last, cardiolipin synthase catalyzes the synthesis of cardiolipin by transferring a phosphatidyl group from a second CDP-diacylglycerol to PG. It requires a divalent metal cation cofactor.

References
PMID 15057822, PMID 22673903, PMID 15489334, PMID 15632090